Lactobacillus delbrueckii subsp. bulgaricus (Tjmoutinho/Lactobacillus): Tyrosine metabolism
Organism: Lactobacillus delbrueckii subsp. bulgaricus
4 reactions and 11 genes.
The model file names no subsystems; reactions are grouped by the subsystem or pathway that their identifiers have in BiGG, VMH, KEGG or MetaCyc, so a group may be only a fragment of its pathway.

1. L-tyrosine carboxy-lyase (tyramine-forming) (rxn00529_c), EC 4.1.1.25, 4.1.1.28
   H+ + L-Tyrosine -> CO2 + Tyramine  (cytosol)
   Genes: 1585_._15_._peg_._720

2. 3,4-Dihydroxy-L-phenylalanine carboxy-lyase (rxn01499_c), EC 4.1.1.25, 4.1.1.28
   H+ + L-Dopa <-> CO2 + Dopamine  (cytosol)
   Genes: 1585_._15_._peg_._720

3. 4-Hydroxyphenylpyruvate:oxygen oxidoreductase (decarboxylating) (rxn00033_c), EC 1.2.3.13
   O2 + 2 p-hydroxyphenylpyruvate <-> 2 CO2 + 2 4-Hydroxyphenylacetate  (cytosol)
   Genes: 1585_._15_._peg_._1289 or 1585_._15_._peg_._1399 or 1585_._15_._peg_._1817 or 1585_._15_._peg_._1873 or 1585_._15_._peg_._1874 or 1585_._15_._peg_._1875

4. 3,4-Dihydroxyphenylethyleneglycol:NAD+ oxidoreductase (rxn03333_c), EC 1.1.1.1
   NAD + 3,4-Dihydroxyphenylethyleneglycol <-> NADH + H+ + 3,4-Dihydroxymandelaldehyde  (cytosol)
   Genes: 1585_._15_._peg_._1129 or 1585_._15_._peg_._1139 or 1585_._15_._peg_._1140 or 1585_._15_._peg_._1141

Genes: 1585_._15_._peg_._720, 1585_._15_._peg_._1289, 1585_._15_._peg_._1399, 1585_._15_._peg_._1817, 1585_._15_._peg_._1873, 1585_._15_._peg_._1874, 1585_._15_._peg_._1875, 1585_._15_._peg_._1129, 1585_._15_._peg_._1139, 1585_._15_._peg_._1140, 1585_._15_._peg_._1141